EMBL GEMs Lactobacillus siliginis DSM 22696, a genome-scale metabolic model of Lactobacillus siliginis DSM 22696: subsystems with one or two reactions
The model file names no subsystems; reactions are grouped by the subsystem or pathway that their identifiers have in BiGG, VMH, KEGG or MetaCyc, so a group may be only a fragment of its pathway.

Central Metabolism
- H+ + Nicotinamide adenine dinucleotide - reduced + 3-Hydroxypropanal <=> Nicotinamide adenine dinucleotide + 1,3-Propanediol in the cytosol. 1,3-propanediol dehydrogenase (EC 1.1.1.202), encoded by WP_057808527.1.
- ATP + Phosphate + Pyruvate => AMP + H+ + Phosphoenolpyruvate + Diphosphate in the cytosol. Pyruvate,phosphate dikinase. (EC 2.7.9.1), encoded by WP_057811225.1.

Aromatic Compounds Degradation, B Ketoadipate pathway
- Succinyl-CoA + 3-Oxoadipate => 3-Oxoadipyl-CoA + Succinate in the cytosol. 3-oxoadipate CoA-transferase (EC 2.8.3.6), no gene assigned.

Benzoate degradation
- Coenzyme A + 3-Oxoadipyl-CoA => Acetyl-CoA + Succinyl-CoA in the cytosol. 3-oxoadipyl-CoA thiolase (EC 2.3.1.174), encoded by WP_057811509.1.

Urea cycle and metabolism of amino groups
- 4-Aminobutanal + H2O + Nicotinamide adenine dinucleotide phosphate => 4-Aminobutanoate + 2 H+ + Nicotinamide adenine dinucleotide phosphate - reduced in the cytosol. 4-Aminobutyraldehyde:NAD+ oxidoreductase (EC 1.2.1.3), no gene assigned.

Membrane Lipid Metabolism
- 2 Acetyl-CoA <=> Acetoacetyl-CoA + Coenzyme A in the cytosol. Acetyl-CoA C-acetyltransferase (EC 2.3.1.9), encoded by WP_057811509.1.
- Acetyl-CoA + Butanoyl-CoA <=> 3-Oxohexanoyl-CoA + Coenzyme A in the cytosol. Acetyl-CoA C-acyltransferase (butanoyl-CoA) (r) (EC 2.3.1.9), encoded by WP_057811509.1.

Aminosugars metabolism
- N-Acetyl-D-glucosamine 6-phosphate <=> N-Acetyl-D-glucosamine 1-phosphate in the cytosol. Phosphoacetylglucosamine mutase (EC 5.4.2.3), no gene assigned.

Pyruvate Met
- Acetyl phosphate + H2O => Acetate + H+ + Phosphate in the cytosol. Acylphosphatase (2) (EC 3.6.1.7), encoded by WP_057811024.1.

Nucleotides
- DAMP + DATP <=> 2 DADP in the cytosol. Adenylate kinase (d form), encoded by WP_057810389.1.
- CTP + DCMP <=> CDP + DCDP in the cytosol. Adenylate kinase, no gene assigned.

IMP Biosynthesis
- 5-amino-1-(5-phospho-D-ribosyl)imidazole + CO2 <=> 5-amino-1-(5-phospho-D-ribosyl)imidazole-4-carboxylate + H+ in the cytosol. Phosphoribosylaminoimidazole carboxylase (EC 4.1.1.21), no gene assigned.

TCA cycle
- Nicotinamide adenine dinucleotide + Dihydrolipoamide => H+ + Nicotinamide adenine dinucleotide - reduced + Lipoamide in the cytosol. Pyruvate dehydrogenase (dihydrolipoamide dehydrogenase) reversible (EC 1.8.1.4), encoded by WP_057811118.1.
- 2-Oxoglutarate + H+ + Lipoamide <=> CO2 + S Succinyldihydrolipoamide in the cytosol. Oxoglutarate dehydrogenase (lipoamide) (EC 1.2.4.2), no gene assigned.

1 2 Propanediol Catabolism
- H+ + Nicotinamide adenine dinucleotide - reduced + Propanal <=> Nicotinamide adenine dinucleotide + 1-Propanol in the cytosol. Alcohol dehydrogenase Propanal (EC 1.1.1.202), encoded by WP_057810067.1.
- Coenzyme A + Nicotinamide adenine dinucleotide + Propanal <=> H+ + Nicotinamide adenine dinucleotide - reduced + Propanoyl-CoA in the cytosol. Methylmalonate-semialdehyde dehydrogenase (propanol) (EC 1.2.1.87), encoded by WP_057810066.1.

Redox Metabolism
- Formaldehyde + H2O + Nicotinamide adenine dinucleotide => Formate + 2 H+ + Nicotinamide adenine dinucleotide - reduced in the cytosol. Aldehyde dehydrogenase  formaldehyde  NAD (EC 1.2.1.46), encoded by WP_057809398.1.

beta-Alanine metabolism
- Beta-Alanine + Pyruvate <=> L-Alanine + Malonate semialdehyde in the cytosol. B alanine pyruvate aminotransferase (EC 2.6.1.18), no gene assigned.

ARG transport
- Ornithine [cytosol] + L-Arginine [extracellular space] <=> L-Arginine [cytosol] + Ornithine [extracellular space]. Arginine/ornithine antiporter, encoded by WP_057810225.1.

Aromatic Compound degradation
- ATP + Coenzyme A + 4 H+ + Benzoate => AMP + Diphosphate + Benzoyl-CoA in the cytosol. Benzoate CoA ligase (EC 6.2.1.25), no gene assigned.
- Coenzyme A + 4 H+ + O-Succinylbenzoyl-CoA <=> Succinyl-CoA + Benzoyl-CoA in the cytosol. Benzoylsuccinyl-CoA thiolase, no gene assigned.

Nitrogen metabolism
- ATP + CO2 + Ammonium <=> ADP + Carbamoyl phosphate + 2 H+ in the cytosol. Carbamate kinase (EC 2.7.2.2), no gene assigned.

Alternate Carbon and Nitrogen source, Amines and Polyamines Metabolism
- H2O + Choline sulfate => Choline + H+ + Sulfate in the cytosol. CHOLINE-SULFATASE-RXN (EC 3.1.6.6), encoded by WP_057810889.1.

Other Amino Acid Metabolism
- D-Alanine + H2O + O2 => Hydrogen peroxide + Ammonium + Pyruvate in the cytosol. D amino acid oxidase (EC 1.4.3.3), encoded by WP_057808869.1.

Folate biosynthesis
- Dihydroneopterin => Glycolaldehyde + 2 Amino 4 hydroxy 6 hydroxymethyl 7 8 dihydropteridine in the cytosol. Dihydroneopterin aldolase, encoded by WP_057811197.1 or WP_083483992.1.
- Chorismate + Ammonium => 4-amino-4-deoxychorismate + H2O in the cytosol. PABB (EC 2.6.1.85), no gene assigned.

Riboflavin metabolism
- GTP + 3 H2O => Formate + 2 H+ + Diphosphate + 2 5 Diamino 6 hydroxy 4 5 phosphoribosylamino pyrimidine in the cytosol. GTP cyclohydrolase II, encoded by WP_057808520.1.
- H+ + H2O + 2 5 Diamino 6 hydroxy 4 5 phosphoribosylamino pyrimidine => 5-Amino-6-(5'-phosphoribosylamino)uracil + Ammonium in the cytosol. Diaminohydroxyphosphoribosylaminopyrimidine deaminase, encoded by WP_057808522.1 or WP_057808523.1.

Polyprenyl Metabolism
- Farnesyl diphosphate + 7 Isopentenyl diphosphate => 7 Diphosphate + All trans Decaprenyl diphosphate in the cytosol. Decaprenyl synthase (EC 2.5.1.91), no gene assigned.
- Isopentenyl diphosphate + All trans Decaprenyl diphosphate => Diphosphate + Undecaprenyl diphosphate in the cytosol. Undecaprenyl-diphosphate synthase, encoded by WP_057810812.1.

Galactose metabolism
- Alpha-D-Galactose 1-phosphate + H+ + UTP <=> Diphosphate + UDPgalactose in the cytosol. Galactose 1 phosphate uridylyltransferase (EC 2.7.7.64), encoded by WP_057809264.1.

One carbon pool by folate
- 5,6,7,8-Tetrahydrofolate + S Aminomethyldihydrolipoylprotein => 5,10-Methylenetetrahydrofolate + Ammonium + Dihydrolipolprotein in the cytosol. Glycine cleavage complex (EC 2.1.2.10), no gene assigned.

Glutamate metabolism
- ATP + L-Glutamate + Ammonium => ADP + L-Glutamine + H+ + Phosphate in the cytosol. Glutamine synthetase (EC 6.3.1.2), encoded by WP_057810993.1.

Putative Transporters
- 4-Aminobutanoate [cytosol] + L-Glutamate [extracellular space] <=> L-Glutamate [cytosol] + 4-Aminobutanoate [extracellular space]. 4-aminobutyrate/glutamate antiport, encoded by WP_057809079.1.

Glyoxylate and dicarboxylate metabolism
- Glycine + H2O + O2 => Glyoxylate + Hydrogen peroxide + Ammonium in the cytosol. Glycine oxidase (EC 1.4.3.19, 1.4.3.3), encoded by WP_057808869.1.
- Glyoxylate + L-Serine <=> Glycine + Hydroxypyruvate in the cytosol. Serine-glyoxilate aminotransferase (EC 2.6.1.45), no gene assigned.

Glutathione metabolism
- 2 Reduced glutathione + Hydrogen peroxide => Oxidized glutathione + 2 H2O in the cytosol. Glutathione peridoxase (EC 1.11.1.9), encoded by WP_057811208.1.

Amino Acid Metabolism
- LL-2,6-Diaminoheptanedioate + 2-Oxoglutarate => L-Glutamate + H+ + H2O + 2,3,4,5-Tetrahydrodipicolinate in the cytosol. LL-diaminopimelate aminotransferase (EC 2.6.1.83), no gene assigned.
- Glyceraldehyde 3-phosphate + L-Glutamine + Alpha-D-Ribose 5-phosphate => L-Glutamate + H+ + 3 H2O + Phosphate + Pyridoxal 5'-phosphate in the cytosol. Pyridoxal-5-phosphate synthase, no gene assigned.

ATP-driven transport
- ATP [cytosol] + H2O [cytosol] + L-Lysine [extracellular space] => ADP [cytosol] + H+ [cytosol] + L-Lysine [cytosol] + Phosphate [cytosol]. L-lysine transport via ABC system (EC 3.6.3.21), encoded by WP_057810468.1.

Starch and sucrose metabolism
- H2O + Maltose => 2 D-Glucose in the cytosol. Alpha glucosidase (EC 3.2.1.20), encoded by WP_057810086.1.
- Maltose + Phosphate => D-Glucose + Beta D Glucose 1 phosphate in the cytosol. Maltose phosphorylase (EC 2.4.1.8), encoded by WP_057810669.1.

Inositol Metabolism
- Coenzyme A + Malonate semialdehyde + Nicotinamide adenine dinucleotide => Acetyl-CoA + CO2 + Nicotinamide adenine dinucleotide - reduced in the cytosol. Methylmalonate-semialdehyde dehydrogenase (malonic semialdehyde) (EC 1.2.1.27), no gene assigned.

Wood Ljungadhl Pathway
- H+ + 5,10-Methylenetetrahydrofolate + 2 Nicotinamide adenine dinucleotide - reduced + Ferredoxin (oxidized form 4:2) <=> 5-Methyltetrahydrofolate + 2 Nicotinamide adenine dinucleotide + Ferredoxin (reduced form 4:2) in the cytosol. 5,10-methylenetetrahydrofolate reductase (Ferredoxin) Electron bifurcating, no gene assigned.

Nicotinate and nicotinamide metabolism
- H+ + Nicotinate + 5-Phospho-alpha-D-ribose 1-diphosphate => Nicotinate D-ribonucleotide + Diphosphate in the cytosol. NAPRTase (EC 2.4.2.11), encoded by WP_057810556.1.

Histidine metabolism
- H2O + N-Formyl-L-glutamate => Formate + L-Glutamate + 2 H+ in the cytosol. N-Formyl-L-glutamate amidohydrolase (EC 3.5.1.68), no gene assigned.
- ATP + Alpha-D-Ribose 5-phosphate <=> AMP + H+ + 5-Phospho-alpha-D-ribose 1-diphosphate in the cytosol. Phosphoribosylpyrophosphate synthetase (EC 2.7.6.1), encoded by WP_057809903.1 or WP_057810148.1.

NAD Metabolism
- H2O + NMN => Phosphate + N Ribosylnicotinamide C11H15N2O5 in the cytosol. Nicotinamide ribonucleotide phosphohydrolase (EC 3.1.3.5), no gene assigned.
- Phosphate + N Ribosylnicotinamide C11H15N2O5 <=> H+ + Nicotinamide + Alpha-D-Ribose 1-phosphate in the cytosol. Purine nucleoside phosphorylase (EC 2.4.2.1), encoded by WP_057809944.1.

Biomass and maintenance functions
- ATP + H2O => ADP + H+ + Phosphate in the cytosol. Nucleoside-triphosphatase (ATP) (EC 3.6.4.9), encoded by WP_057808742.1 or WP_057810774.1 or WP_057811622.1.
- ATP + H2O => ADP + H+ + Phosphate in the cytosol. ATP maintenance requirement (EC 3.6.1.15, 3.6.1.3, 3.6.1.5), spontaneous (no gene).

Fatty Acid Metabolism
- H2O + Phosphatidyl 1D myo inositol => 1,2-Diacyl-sn-glycerol (dihexadecanoyl, n-C16:0) + H+ + 1D-myo-Inositol 1-phosphate in the cytosol. PLCD, no gene assigned.

Respiration
- ATP + Diphosphate => ADP + Inorganic triphosphate in the cytosol. Polyphosphate kinase, encoded by WP_057809774.1 or WP_057809778.1.
- ATP + Phosphate => ADP + Diphosphate in the cytosol. Polyphosphate kinase, encoded by WP_057809778.1.

Vitamin B6 metabolism
- O2 + Pyridoxine => Hydrogen peroxide + Pyridoxal in the cytosol. Pyridoxine oxidase (EC 1.4.3.5), encoded by WP_057808406.1.

Raffinose Metabolism
- H2O + Raffinose => D-Fructose + Melibiose in the cytosol. Raffinose hydrolyzing enzyme (EC 3.2.1.26), encoded by WP_057810023.1.

Pentose and glucuronate interconversions
- ATP + D-Ribulose => ADP + H+ + D-Ribulose 5-phosphate in the cytosol. RBK Dr (EC 2.7.1.16, 2.7.1.47), no gene assigned.

Glycogen and sucrose metabolism
- D-Fructose 6-phosphate + UDPglucose => H+ + Sucrose 6-phosphate + UDP in the cytosol. Sucrose phosphate synthase (EC 2.4.1.14), no gene assigned.

SUC transport
- ATP [cytosol] + H2O [cytosol] + Sucrose [extracellular space] => ADP [cytosol] + H+ [cytosol] + Phosphate [cytosol] + Sucrose [cytosol]. Sucrose transport in via ABC transport, no gene assigned.

Cell wall biosynthesis
- 2 H2O + UDP-N-acetyl-D-glucosamine => N-Acetyl-D-glucosamine + 2 H+ + Phosphate + UMP in the cytosol. Tag O reaction for initiation of teichoic acid, no gene assigned.

Cofactor and Prosthetic Group Metabolism
- Hydrogen peroxide + Reduced thioredoxin => 2 H2O + Oxidized thioredoxin in the cytosol. Hydrogen peroxide reductase (thioredoxin) (EC 1.11.1.16), encoded by (WP_057809639.1 and WP_057810655.1) or (WP_057810589.1 and WP_057810655.1).

Glycine, serine, alanine, and threonine metabolism
- L-Allo-threonine => Acetaldehyde + Glycine in the cytosol. L-allo-Threonine Aldolase (EC 4.1.2.5), encoded by WP_057809400.1.
- L-Threonine => Acetaldehyde + Glycine in the cytosol. Threonine aldolase (EC 4.1.2.5), encoded by WP_057809400.1.

Thiamine metabolism
- H2O + Thiamin => 4-Amino-5-hydroxymethyl-2-methylpyrimidine + 4-Methyl-5-(2-hydroxyethyl)-thiazole + H+ in the cytosol. Thiaminase (EC 3.5.99.2), encoded by WP_057810453.1.

Tryptophan metabolism
- 2-Oxoglutarate + L-Tryptophan <=> L-Glutamate + Indolepyruvate in the cytosol. Tryptophan transaminase (EC 2.6.1.27), encoded by WP_057809531.1.

Sulfur metabolism
- 2 Reduced glutathione + Thiosulfate <=> Oxidized glutathione + Hydrogen sulfide + Sulfite in the cytosol. Thiosulfate Reductase (EC 2.8.1.3), no gene assigned.

UREA CYCLE
- 2 H+ + H2O + Urea => CO2 + 2 Ammonium in the cytosol. Urease (EC 3.5.1.5), no gene assigned.